One subsystem of filtered-Reactions.tbl (DriesClose/Validation-PaRMMoSaHN), a genome-scale metabolic model of an organism or community that the file does not name: 3 reactions and 5 genes.

- deoxyribose-5-phosphate <=> Acetaldehyde + Glyceraldehyde3-phosphate in the cytosol. 2-deoxy-D-ribose-5-phosphate acetaldehyde-lyase (D-glyceraldehyde-3-phosphate-forming) (EC 4.1.2.4), encoded by NOEMGP_01000 or NOEMGP_05595.
- NAD + CoA + Acetaldehyde <=> H+ + NADH + Acetyl-CoA in the cytosol. acetaldehyde:NAD+ oxidoreductase (CoA-acetylating) (EC 1.2.1.10), encoded by NOEMGP_11310 or NOEMGP_12045 or NOEMGP_12995.
- NAD + CoA + Butanal <=> H+ + NADH + Butyryl-CoA in the cytosol. butanal:NAD+ oxidoreductase (CoA-acylating) (EC 1.2.1.57), encoded by NOEMGP_11310 or NOEMGP_12045 or NOEMGP_12995.

Subsystem: 2-deoxy-D-ribose degradation I